One subsystem of EMBL GEMs Cupriavidus metallidurans CH34, a genome-scale metabolic model of Cupriavidus metallidurans CH34: 11 reactions and 18 genes.
The model file names no subsystems; reactions are grouped by the subsystem or pathway that their identifiers have in BiGG, VMH, KEGG or MetaCyc, so a group may be only a fragment of its pathway.

1. Alanyl aminopeptidase (cys-gly), EC 3.4.13.18
   Cys-Gly + H2O -> L-Cysteine + Glycine  (cytosol)
   Genes: WP_011515702.1 or WP_011515819.1 or WP_011517376.1

2. Cysteine Desulfhydrase, EC 4.4.1.8
   L-Cysteine + H2O -> Hydrogen sulfide + Ammonium + Pyruvate  (cytosol)
   Genes: WP_011516127.1

3. Cysteine synthase, EC 2.5.1.65
   O-Acetyl-L-serine + Hydrogen sulfide -> Acetate + L-Cysteine + H+  (cytosol)
   Genes: WP_011515904.1 or WP_011518335.1 or WP_029308144.1 or cysM

4. Cysteine desulfurase
   L-Cysteine -> L-Alanine + Sulfur  (cytosol)
   Genes: WP_011515819.1

5. Sulfate adenyltransferase, EC 2.7.7.4
   ATP + GTP + H2O + Sulfate -> Adenosine 5'-phosphosulfate + GDP + Phosphate + Diphosphate  (cytosol)
   Genes: WP_011517774.1 or (WP_008644107.1 and WP_085960494.1)

6. Adenylyl-sulfate kinase, EC 2.7.1.25
   Adenosine 5'-phosphosulfate + ATP -> ADP + H+ + 3'-Phosphoadenylyl sulfate  (cytosol)
   Genes: WP_085960499.1 or (WP_008644107.1 and WP_085960494.1)

7. Phosphoadenylyl-sulfate reductase (thioredoxin), EC 1.8.4.8
   3'-Phosphoadenylyl sulfate + Reduced thioredoxin -> 2 H+ + Adenosine 3',5'-bisphosphate + Sulfite + Oxidized thioredoxin  (cytosol)
   Genes: trxA

8. 3',5'-bisphosphate nucleotidase, EC 3.1.3.7
   H2O + Adenosine 3',5'-bisphosphate -> AMP + Phosphate  (cytosol)
   Genes: WP_011518527.1

9. Phosphoadenylyl-sulfate reductase (glutaredoxin), EC 1.8.4.8
   Glutaredoxin (reduced) + 3'-Phosphoadenylyl sulfate -> Glutaredoxin (oxidized) + 2 H+ + Adenosine 3',5'-bisphosphate + Sulfite  (cytosol)
   Genes: grxD or WP_011515148.1

10. Serine O-acetyltransferase, EC 2.3.1.30
   Acetyl-CoA + L-Serine <-> O-Acetyl-L-serine + CoA  (cytosol)
   Genes: WP_011515868.1

11. O-acetyl-L-serine sulfhydrylase, EC 2.5.1.47
   O-Acetyl-L-serine + Thiosulfate -> Acetate + S-Sulfo-L-cysteine  (cytosol)
   Genes: WP_011519669.1

Genes: WP_085960499.1, WP_008644107.1, WP_085960494.1, WP_011515702.1, WP_011515819.1, WP_011517376.1, WP_011518527.1, WP_011516127.1, WP_011515904.1, WP_011518335.1, WP_029308144.1, cysM, trxA, grxD, WP_011515148.1, WP_011517774.1, WP_011515868.1, WP_011519669.1

Subsystem: Cysteine Metabolism